Integrated stress response (ISR) signaling pathway - Pseudoalteromonas sp. JSTW
KEGG pathway psjs04156
Organism: Pseudoalteromonas sp. JSTW (Prokaryotes > Bacteria > other Gammaproteobacteria > Pseudoalteromonas)
Projected from a reference pathway through KEGG orthologs, so not all of it need apply to this organism.
Only part of this genome's gene assignments is listed here.
Class: Cellular Processes > Cell growth and death

Genes:
  dnaK (GZH31_16820): molecular chaperone DnaK [K04043]
  groL (GZH31_15180): chaperonin GroEL [K04077; EC 5.6.1.7]
  htpG (GZH31_09900): (GenBank) molecular chaperone HtpG [K04079]
